Biosynthesis of vancomycin group antibiotics - Cellulomonas sp. ATA003
KEGG pathway cela01055
Organism: Cellulomonas sp. ATA003 (Prokaryotes > Bacteria > Actinomycetota > Cellulomonas)
Genes are placed on KEGG's reference pathway by orthology. The organism may not use every step.
Only part of this genome's gene assignments is listed here.
Class: Metabolism > Metabolism of terpenoids and polyketides

Reactions
* dTDP-glucose => dTDP-4-oxo-6-deoxy-D-glucose. dTDP-glucose <=> dTDP-4-oxo-6-deoxy-D-glucose + H2O (R06513, EC 4.2.1.46). Catalysed by dTDP-glucose 4,6-dehydratase: rfbB (REH70_03370).
